One subsystem of Gemmata_massiliana (AuReMe/HoloInteract), a genome-scale metabolic model of Gemmata massiliana: 4 reactions and 3 genes.

1. glutamate 5-kinase
   L-glutamate + ATP → γ-L-glutamyl 5-phosphate + ADP  (cytosol)
   Genes: SOIL9_RS17615

2. glutamate-5-semialdehyde dehydrogenase
   γ-L-glutamyl 5-phosphate + NADPH + H+ → L-glutamate-5-semialdehyde + phosphate + NADP+  (cytosol)
   Genes: SOIL9_RS17560

3. L-glutamate 5-semialdehyde dehydratase (spontaneous)
   H+ + H2O + (S)-1-pyrroline-5-carboxylate ⇌ L-glutamate-5-semialdehyde  (cytosol)

4. pyrroline-5-carboxylate reductase
   (S)-1-pyrroline-5-carboxylate + NAD(P)H + 2 H+ → L-proline + NAD(P)+  (cytosol)
   Genes: SOIL9_RS34350

Genes: SOIL9_RS17615, SOIL9_RS17560, SOIL9_RS34350

Subsystem: L-proline biosynthesis I